One subsystem of EMBL GEMs Bacillus timonensis MM10403188, a genome-scale metabolic model of Bacillus timonensis MM10403188: 3 reactions and 4 genes.
The model file names no subsystems; reactions are grouped by the subsystem or pathway that their identifiers have in BiGG, VMH, KEGG or MetaCyc, so a group may be only a fragment of its pathway.

reaction | equation | compartment | EC | gene rule | PMID
Fatty acid  CoA ligase  hexadecanoate | ATP + Coenzyme A + Hexadecanoate (n-C16:0) => AMP + Palmitoyl-CoA (n-C16:0CoA) + Diphosphate | cytosol | 6.2.1.3 | WP_010283459.1 or WP_010283484.1 or WP_010676986.1 or WP_026021900.1 | -
Fatty acid  CoA ligase  hexadecenoate | ATP + Coenzyme A + Hexadecenoate (n-C16:1) => AMP + Hexadecenoyl-CoA (n-C16:1CoA) + Diphosphate | cytosol | - | WP_010283484.1 or WP_010676986.1 or WP_026021900.1 | -
Fatty acid  CoA ligase  octadecenoate | ATP + Coenzyme A + Octadecenoate (n-C18:1) => AMP + Octadecenoyl-CoA (n-C18:1CoA) + Diphosphate | cytosol | - | WP_010283484.1 or WP_010676986.1 or WP_026021900.1 | -

Subsystem: Fatty acid activation